# Cardiolipin Biosynthesis CL(15:0/a-15:0/a-17:0/24:0) (SMP0662991)

Organism: Rattus norvegicus
Category: Metabolite Pathway / Metabolic
Propagated by homology from SMP0222479

## Description
Cardiolipin (CL) is an important component of the inner mitochondrial membrane where it constitutes about 20% of the total lipid composition. It is essential for the optimal function of numerous enzymes that are involved in mitochondrial energy metabolism (Wikipedia). Cardiolipin biosynthesis occurs mainly in the mitochondria, but there also exists an alternative synthesis route for CDP-diacylglycerol that takes place in the endoplasmic reticulum. This second route may supplement this pathway. All membrane-localized enzymes are coloured dark green in the image. First, dihydroxyacetone phosphate (or glycerone phosphate) from glycolysis is used by the cytosolic enzyme glycerol-3-phosphate dehydrogenase [NAD(+)] to synthesize sn-glycerol 3-phosphate. Second, the mitochondrial outer membrane enzyme glycerol-3-phosphate acyltransferase esterifies an acyl-group to the sn-1 position of sn-glycerol 3-phosphate to form 1-acyl-sn-glycerol 3-phosphate (lysophosphatidic acid or LPA). Third, the enzyme 1-acyl-sn-glycerol-3-phosphate acyltransferase converts LPA into phosphatidic acid (PA or 1,2-diacyl-sn-glycerol 3-phosphate) by esterifying an acyl-group to the sn-2 position of the glycerol backbone. PA is then transferred to the inner mitochondrial membrane to continue cardiolipin synthesis. Fourth, magnesium-dependent phosphatidate cytidylyltransferase catalyzes the conversion of PA into CDP-diacylglycerol. Fifth, CDP-diacylglycerol--glycerol-3-phosphate 3-phosphatidyltransferase synthesizes phosphatidylglycerophosphate (PGP). Sixth, phosphatidylglycerophosphatase and protein-tyrosine phosphatase dephosphorylates PGP to form phosphatidylglycerol (PG). Last, cardiolipin synthase catalyzes the synthesis of cardiolipin by transferring a phosphatidyl group from a second CDP-diacylglycerol to PG. It requires a divalent metal cation cofactor.

## References
PMID 15057822, PMID 22673903, PMID 15489334, PMID 15632090